A KEGG organism pathway
Organism: Enterobacter lignolyticus G5 (Prokaryotes > Bacteria > Enterobacteria > Pluralibacter)
Projected from a reference pathway through KEGG orthologs, so not all of it need apply to this organism.

Reaction sequence 1
1. beta-D-Glucose 6-phosphate => D-Glucono-1,5-lactone 6-phosphate. beta-D-Glucose 6-phosphate + NADP+ <=> D-Glucono-1,5-lactone 6-phosphate + NADPH + H+ (R02736, EC 1.1.1.363, 1.1.1.49). Catalysed by glucose-6-phosphate 1-dehydrogenase: AO703_12485. Alternatively: beta-D-Glucose 6-phosphate + NAD+ <=> D-Glucono-1,5-lactone 6-phosphate + NADH + H+ (R10907, EC 1.1.1.363). Catalysed by glucose-6-phosphate 1-dehydrogenase: AO703_12485.
2. D-Glucono-1,5-lactone 6-phosphate => 6-Phospho-D-gluconate. D-Glucono-1,5-lactone 6-phosphate + H2O <=> 6-Phospho-D-gluconate (R02035, EC 3.1.1.31). Catalysed by 6-phosphogluconolactonase: AO703_02340, AO703_07015.
3. 6-Phospho-D-gluconate => D-Ribulose 5-phosphate. 6-Phospho-D-gluconate + NADP+ <=> D-Ribulose 5-phosphate + CO2 + NADPH + H+ (R01528, EC 1.1.1.44). Catalysed by 6-phosphogluconate dehydrogenase: AO703_13650. Alternatively: 6-Phospho-D-gluconate + NAD+ <=> D-Ribulose 5-phosphate + CO2 + NADH + H+ (R10221, EC 1.1.1.343). Catalysed by 6-phosphogluconate dehydrogenase: AO703_13650.
4. D-Ribulose 5-phosphate <=> D-Xylulose 5-phosphate (R01529, EC 5.1.3.1). Catalysed by ribulose-phosphate 3-epimerase: AO703_04660, AO703_19680.
5. From the product of step 3: D-Ribulose 5-phosphate <=> D-Ribose 5-phosphate. D-Ribose 5-phosphate <=> D-Ribulose 5-phosphate (R01056, EC 5.3.1.6). Catalysed by ribose 5-phosphate isomerase A: AO703_17380.
6. D-Ribose 5-phosphate + D-Xylulose 5-phosphate <=> Sedoheptulose 7-phosphate + D-Glyceraldehyde 3-phosphate. Sedoheptulose 7-phosphate + D-Glyceraldehyde 3-phosphate <=> D-Ribose 5-phosphate + D-Xylulose 5-phosphate (R01641, EC 2.2.1.1). Catalysed by transketolase: AO703_14710, AO703_14715, AO703_15355, AO703_17445.
7. Sedoheptulose 7-phosphate + D-Glyceraldehyde 3-phosphate <=> D-Erythrose 4-phosphate + D-Fructose 6-phosphate (R08575, EC 2.2.1.2). Catalysed by transaldolase: AO703_03355, AO703_15350.
8. D-Erythrose 4-phosphate + D-Xylulose 5-phosphate <=> D-Fructose 6-phosphate + D-Glyceraldehyde 3-phosphate. D-Fructose 6-phosphate + D-Glyceraldehyde 3-phosphate <=> D-Erythrose 4-phosphate + D-Xylulose 5-phosphate (R01067, EC 2.2.1.1). Catalysed by transketolase: AO703_14710, AO703_14715, AO703_15355, AO703_17445.
9. D-Fructose 6-phosphate <=> alpha-D-Glucose 6-phosphate. alpha-D-Glucose 6-phosphate <=> D-Fructose 6-phosphate (R13199, EC 5.3.1.9). Catalysed by glucose-6-phosphate isomerase: pgi (AO703_01255); glucose-6-phosphate isomerase, archaeal: AO703_03435, AO703_03440.
10. alpha-D-Glucose 6-phosphate <=> beta-D-Glucose 6-phosphate (R02739, EC 5.3.1.9). Catalysed by glucose-6-phosphate isomerase: pgi; glucose-6-phosphate isomerase, archaeal: AO703_03435, AO703_03440.

Reaction sequence 2
1. beta-D-Glucose 6-phosphate => D-Glucono-1,5-lactone 6-phosphate. Reaction R02736 (AO703_12485), as in step 1 of reaction sequence 1.
2. D-Glucono-1,5-lactone 6-phosphate => 6-Phospho-D-gluconate. Reaction R02035 (AO703_02340, AO703_07015), as in step 2 of reaction sequence 1.
3. 6-Phospho-D-gluconate => 2-Dehydro-3-deoxy-6-phospho-D-gluconate. 6-Phospho-D-gluconate <=> 2-Dehydro-3-deoxy-6-phospho-D-gluconate + H2O (R02036, EC 4.2.1.12). Catalysed by phosphogluconate dehydratase: AO703_12480.
4. 2-Dehydro-3-deoxy-6-phospho-D-gluconate <=> D-Glyceraldehyde 3-phosphate + Pyruvate (R05605, EC 4.1.2.14). Catalysed by 2-dehydro-3-deoxyphosphogluconate aldolase / (4S)-4-hydroxy-2-oxoglutarate aldolase: AO703_12475; 2-dehydro-3-deoxy-phosphogluconate aldolase: AO703_02825.

Reaction sequence 3 (genes listed for only part of it)
1. D-Ribulose 5-phosphate + Formaldehyde <=> D-arabino-Hex-3-ulose 6-phosphate. Reaction R05338. No gene is listed for this step.
2. D-arabino-Hex-3-ulose 6-phosphate <=> D-Fructose 6-phosphate (R05339, EC 5.3.1.27). Catalysed by 6-phospho-3-hexuloisomerase: AO703_04670.
3. D-Fructose 6-phosphate => D-Fructose 1,6-bisphosphate. ATP + D-Fructose 6-phosphate <=> ADP + D-Fructose 1,6-bisphosphate (R00756, EC 2.7.1.11). Catalysed by 6-phosphofructokinase 1: AO703_00150; 6-phosphofructokinase 2: AO703_11755.
4. D-Fructose 1,6-bisphosphate <=> D-Glyceraldehyde 3-phosphate. D-Fructose 1,6-bisphosphate <=> Glycerone phosphate + D-Glyceraldehyde 3-phosphate (R01068, EC 4.1.2.13). Catalysed by fructose-bisphosphate aldolase, class II: AO703_01545, AO703_17430; fructose-bisphosphate aldolase, class I: AO703_13945.

Further reactions
D-Ribose 5-phosphate <=> 5-Phospho-alpha-D-ribose 1-diphosphate. ATP + D-Ribose 5-phosphate <=> AMP + 5-Phospho-alpha-D-ribose 1-diphosphate (R01049, EC 2.7.6.1). Catalysed by ribose-phosphate pyrophosphokinase: AO703_11980.
2-Dehydro-3-deoxy-D-gluconate => 2-Dehydro-3-deoxy-6-phospho-D-gluconate. ATP + 2-Dehydro-3-deoxy-D-gluconate <=> ADP + 2-Dehydro-3-deoxy-6-phospho-D-gluconate (R01541, EC 2.7.1.45). Catalysed by 2-dehydro-3-deoxygluconokinase: AO703_20335, AO703_20475.
D-Fructose 1,6-bisphosphate => D-Fructose 6-phosphate. D-Fructose 1,6-bisphosphate + H2O <=> D-Fructose 6-phosphate + Orthophosphate (R00762, EC 3.1.3.11). Catalysed by fructose-1,6-bisphosphatase II: AO703_20960; fructose-1,6-bisphosphatase I: AO703_02275.
alpha-D-Glucose 6-phosphate <=> beta-D-Fructose 6-phosphate (R02740, EC 5.3.1.9). Catalysed by glucose-6-phosphate isomerase: pgi; glucose-6-phosphate isomerase, archaeal: AO703_03435, AO703_03440.
D-Gluconic acid => 6-Phospho-D-gluconate. ATP + D-Gluconic acid <=> ADP + 6-Phospho-D-gluconate (R01737, EC 2.7.1.12). Catalysed by gluconokinase: idnK (AO703_03495), gntK (AO703_19895).
D-Gluconic acid <=> 2-Keto-D-gluconic acid. D-Gluconic acid + NADP+ <=> 2-Keto-D-gluconic acid + NADPH + H+ (R01739, EC 1.1.1.215). Catalysed by glyoxylate/hydroxypyruvate/2-ketogluconate reductase: AO703_20485.
D-Glucono-1,5-lactone => D-Gluconic acid. D-Glucono-1,5-lactone + H2O <=> D-Gluconic acid (R01519, EC 3.1.1.17). Catalysed by gluconolactonase: AO703_20615.
D-Ribose <=> D-Ribose 5-phosphate. ATP + D-Ribose <=> ADP + D-Ribose 5-phosphate (R01051, EC 2.7.1.15). Catalysed by ribokinase: AO703_21665.
alpha-D-Ribose 1-phosphate <=> D-Ribose 5-phosphate (R01057, EC 5.4.2.2, 5.4.2.7). Catalysed by phosphoglucomutase: AO703_06670; phosphopentomutase: AO703_03175, AO703_19650.
2-Deoxy-D-ribose 1-phosphate <=> 2-Deoxy-D-ribose 5-phosphate (R02749, EC 5.4.2.7). Catalysed by phosphopentomutase: AO703_03175, AO703_19650.
2-Deoxy-D-ribose 5-phosphate <=> D-Glyceraldehyde 3-phosphate. 2-Deoxy-D-ribose 5-phosphate <=> D-Glyceraldehyde 3-phosphate + Acetaldehyde (R01066, EC 4.1.2.4). Catalysed by deoxyribose-phosphate aldolase: AO703_03165.
Deoxyribose <=> 2-Deoxy-D-ribose 5-phosphate. 2-Deoxy-D-ribose 5-phosphate + ADP <=> Deoxyribose + ATP (R02750, EC 2.7.1.15, 2.7.1.229). Catalysed by ribokinase: AO703_21665; deoxyribokinase: AO703_21320.
D-Glucose => D-Glucono-1,5-lactone. D-Glucose + Ubiquinone <=> D-Glucono-1,5-lactone + Ubiquinol (R06620, EC 1.1.5.2). Catalysed by quinoprotein glucose dehydrogenase: AO703_03895.
D-Ribose 1,5-bisphosphate => 5-Phospho-alpha-D-ribose 1-diphosphate. D-Ribose 1,5-bisphosphate + ATP <=> 5-Phospho-alpha-D-ribose 1-diphosphate + ADP (R06836, EC 2.7.4.23). Catalysed by ribose 1,5-bisphosphokinase: AO703_01600.
2-Amino-2-deoxy-D-gluconate => D-Glucosaminate-6-phosphate. 2-Amino-2-deoxy-D-gluconate + Protein N(pi)-phospho-L-histidine <=> D-Glucosaminate-6-phosphate + Protein histidine (R10407, EC 2.7.1.203). Catalysed by D-glucosaminate PTS system EIIA component: AO703_02850; D-glucosaminate PTS system EIIB component: AO703_02845; D-glucosaminate PTS system EIIC component: AO703_02840; D-glucosaminate PTS system EIID component: AO703_02835.
D-Glucosaminate-6-phosphate => 2-Dehydro-3-deoxy-6-phospho-D-gluconate. D-Glucosaminate-6-phosphate <=> 2-Dehydro-3-deoxy-6-phospho-D-gluconate + Ammonia (R10408, EC 4.3.1.29). Catalysed by D-glucosaminate-6-phosphate ammonia-lyase: AO703_02830.

This pathway is Pentose phosphate pathway - Enterobacter lignolyticus G5.
KEGG pathway kle00030
Class: Metabolism > Carbohydrate metabolism

Modules complete in this genome
Glucuronate degradation, glucuronate => pyruvate + glyceraldehyde-3P (M00061)
Pentose phosphate pathway (Pentose phosphate cycle) (M00004)
PRPP biosynthesis, ribose-5P => PRPP (M00005)
Pentose phosphate pathway, oxidative phase, glucose-6P => ribulose-5P (M00006)
Pentose phosphate pathway, non-oxidative phase, fructose-6P => ribose-5P (M00007)
Entner-Doudoroff pathway, glucose-6P => glyceraldehyde-3P + pyruvate (M00008)
Galacturonate degradation, bacteria, galacturonate => pyruvate + glyceraldehyde-3P (M00631)
